A KEGG organism pathway
Organism: Streptomyces sediminicola SCSIO 75703
The steps and any description are KEGG's general ones. This genome's genes are matched to them by orthology.
Only part of this genome's gene assignments is listed here. (part 2 of 2)

[Further reactions]
- 2-Dehydro-3-deoxy-6-phospho-D-gluconate <=> D-Glyceraldehyde 3-phosphate + Pyruvate (R05605, EC 4.1.2.14). Catalysed by 2-dehydro-3-deoxyphosphogluconate aldolase / (4S)-4-hydroxy-2-oxoglutarate aldolase: eda (VM636_21645).
- Hypoxanthine <=> Xanthine. Hypoxanthine + NAD+ + H2O <=> Xanthine + NADH + H+ (R01768, EC 1.17.1.4). Catalysed by xanthine dehydrogenase YagR molybdenum-binding subunit: VM636_00795.
- Xanthine <=> Urate. Xanthine + NAD+ + H2O <=> Urate + NADH + H+ (R02103, EC 1.17.1.4). Catalysed by xanthine dehydrogenase YagR molybdenum-binding subunit: VM636_00795.
- Orotate + 5-Phospho-alpha-D-ribose 1-diphosphate <=> Orotidine 5'-phosphate. Orotidine 5'-phosphate + Diphosphate <=> Orotate + 5-Phospho-alpha-D-ribose 1-diphosphate (R01870, EC 2.4.2.10). Catalysed by orotate phosphoribosyltransferase: pyrE (VM636_14255).
- Orotidine 5'-phosphate <=> UMP. Orotidine 5'-phosphate <=> UMP + CO2 (R00965, EC 4.1.1.23). Catalysed by orotidine-5'-phosphate decarboxylase: pyrF (VM636_25210).
- Urocanate <=> 4-Imidazolone-5-propanoate. 4-Imidazolone-5-propanoate <=> Urocanate + H2O (R02914, EC 4.2.1.49). Catalysed by urocanate hydratase: hutU (VM636_18480).
- 4-Imidazolone-5-propanoate <=> N-Formimino-L-glutamate. 4-Imidazolone-5-propanoate + H2O <=> N-Formimino-L-glutamate (R02288, EC 3.5.2.7). Catalysed by imidazolonepropionase: hutI (VM636_18495).
- 5-Amino-6-(1-D-ribitylamino)uracil <=> 5-Amino-5-(4-hydroxybenzyl)-6-(D-ribitylimino)-5,6-dihydrouracil. 5-Amino-6-(1-D-ribitylamino)uracil + L-Tyrosine + S-Adenosyl-L-methionine <=> 5-Amino-5-(4-hydroxybenzyl)-6-(D-ribitylimino)-5,6-dihydrouracil + Iminoglycine + L-Methionine + 5'-Deoxyadenosine (R12161, EC 2.5.1.147). Catalysed by FO synthase: VM636_17410.
- 5-Amino-5-(4-hydroxybenzyl)-6-(D-ribitylimino)-5,6-dihydrouracil <=> 7,8-Didemethyl-8-hydroxy-5-deazariboflavin. 5-Amino-5-(4-hydroxybenzyl)-6-(D-ribitylimino)-5,6-dihydrouracil + S-Adenosyl-L-methionine <=> 7,8-Didemethyl-8-hydroxy-5-deazariboflavin + Ammonia + L-Methionine + 5'-Deoxyadenosine (R12162, EC 4.3.1.32). Catalysed by FO synthase: VM636_17410.
- (2S)-Lactyl-2-diphospho-5'-guanosine + 7,8-Didemethyl-8-hydroxy-5-deazariboflavin <=> Coenzyme F420-0. 7,8-Didemethyl-8-hydroxy-5-deazariboflavin + (2S)-Lactyl-2-diphospho-5'-guanosine <=> Coenzyme F420-0 + GMP (R09398, EC 2.7.8.28). Catalysed by LPPG:FO 2-phospho-L-lactate transferase: cofD (VM636_18680).
- 7,8-Diaminononanoate <=> Dethiobiotin. ATP + 7,8-Diaminononanoate + CO2 <=> ADP + Orthophosphate + Dethiobiotin (R03182, EC 6.3.3.3). Catalysed by dethiobiotin synthetase: bioD (VM636_26045).
- Allantoate <=> Urea. Allantoate + H2O <=> (S)-Ureidoglycolate + Urea (R02422, EC 3.5.3.4). Catalysed by allantoicase: alc (VM636_04505).
- 1-alpha-D-[(1->4)-alpha-D-Glucosyl](n-1)-alpha-D-glucopyranoside <=> alpha,alpha-Trehalose. 1-alpha-D-[(1->4)-alpha-D-Glucosyl](n-1)-alpha-D-glucopyranoside + H2O <=> alpha,alpha-Trehalose + Maltodextrin (R11256, EC 3.2.1.141). Catalysed by maltooligosyltrehalose trehalohydrolase: treZ (VM636_05310).
- Dehypoxanthine futalosine <=> Cyclic dehypoxanthine futalosine. Dehypoxanthine futalosine + S-Adenosyl-L-methionine <=> Cyclic dehypoxanthine futalosine + 5'-Deoxyadenosine + L-Methionine (R08588, EC 1.21.98.1). Catalysed by cyclic dehypoxanthinyl futalosine synthase: mqnC (VM636_12735).
- Homogentisate <=> 4-Maleylacetoacetate. Homogentisate + Oxygen <=> 4-Maleylacetoacetate (R02519, EC 1.13.11.5). Catalysed by homogentisate 1,2-dioxygenase: hmgA (VM636_24135).
- 4-Fumarylacetoacetate <=> Acetoacetate + Fumarate. Acetoacetate + Fumarate <=> 4-Fumarylacetoacetate + H2O (R01364, EC 3.7.1.2). Catalysed by fumarylacetoacetase: fahA (VM636_12625).
- Iminoaspartate <=> Quinolinate. Quinolinate + 2 H2O + Orthophosphate <=> Iminoaspartate + Glycerone phosphate (R04292, EC 2.5.1.72). Catalysed by quinolinate synthase: nadA (VM636_22195).
- L-Aspartate <=> beta-Alanine. L-Aspartate <=> beta-Alanine + CO2 (R00489, EC 4.1.1.11). Catalysed by aspartate 1-decarboxylase: panD (VM636_01995).
- (R)-Pantoate + beta-Alanine <=> Pantothenate. ATP + (R)-Pantoate + beta-Alanine <=> AMP + Diphosphate + Pantothenate (R02473, EC 6.3.2.1). Catalysed by pantoate--beta-alanine ligase: panC (VM636_13475).
- 3-Oxopropanoate <=> Acetyl-CoA. 3-Oxopropanoate + CoA + NAD+ <=> Acetyl-CoA + CO2 + NADH + H+ (R00705, EC 1.2.1.18, 1.2.1.27). Catalysed by malonate-semialdehyde dehydrogenase (acetylating) / methylmalonate-semialdehyde dehydrogenase: mmsA (VM636_20070).
- 3-Oxopropanoate <=> Acetyl-CoA. 3-Oxopropanoate + CoA + NADP+ <=> Acetyl-CoA + CO2 + NADPH + H+ (R00706, EC 1.2.1.18). Catalysed by malonate-semialdehyde dehydrogenase (acetylating) / methylmalonate-semialdehyde dehydrogenase: mmsA.
- Pantothenate <=> D-4'-Phosphopantothenate. ATP + Pantothenate <=> ADP + D-4'-Phosphopantothenate (R03018, EC 2.7.1.33). Catalysed by type I pantothenate kinase: coaA (VM636_12010).
- GTP <=> (8S)-3',8-Cyclo-7,8-dihydroguanosine 5'-triphosphate. GTP + S-Adenosyl-L-methionine + Reduced acceptor <=> (8S)-3',8-Cyclo-7,8-dihydroguanosine 5'-triphosphate + 5'-Deoxyadenosine + L-Methionine + Acceptor (R09394, EC 4.1.99.22). Catalysed by GTP 3',8-cyclase: moaA (VM636_23625), moaA (VM636_26545).
- (8S)-3',8-Cyclo-7,8-dihydroguanosine 5'-triphosphate <=> Precursor Z. (8S)-3',8-Cyclo-7,8-dihydroguanosine 5'-triphosphate + H2O <=> Precursor Z + Diphosphate (R11372, EC 4.6.1.17). Catalysed by cyclic pyranopterin monophosphate synthase: moaC (VM636_17850).
- 8-Amino-7-(carboxyamino)nonanoate <=> Dethiobiotin. 8-Amino-7-(carboxyamino)nonanoate + ATP <=> Dethiobiotin + ADP + Orthophosphate (R12934, EC 6.3.3.3). Catalysed by dethiobiotin synthetase: bioD.
- L-Glutamate + L-Cysteine <=> gamma-L-Glutamyl-L-cysteine. ATP + L-Glutamate + L-Cysteine <=> ADP + Orthophosphate + gamma-L-Glutamyl-L-cysteine (R00894, EC 6.3.2.2). Catalysed by glutamate---cysteine ligase: egtA (VM636_01770).
- gamma-L-Glutamyl-L-cysteine + Hercynine <=> gamma-L-Glutamyl-S-(hercyn-2-yl)-L-cysteine S-oxide. Hercynine + gamma-L-Glutamyl-L-cysteine + Oxygen <=> gamma-L-Glutamyl-S-(hercyn-2-yl)-L-cysteine S-oxide + H2O (R11013, EC 1.14.99.50). Catalysed by gamma-glutamyl hercynylcysteine S-oxide synthase: egtB (VM636_01775).
- N6-(1,2-Dicarboxyethyl)-AMP <=> AMP. N6-(1,2-Dicarboxyethyl)-AMP <=> Fumarate + AMP (R01083, EC 4.3.2.2). Catalysed by adenylosuccinate lyase: purB.
- Xanthosine 5'-phosphate <=> GMP. ATP + Xanthosine 5'-phosphate + Ammonia <=> AMP + Diphosphate + GMP (R01230, EC 6.3.5.2). Catalysed by GMP synthase (glutamine-hydrolysing): guaA (VM636_11805).
- Xanthosine 5'-phosphate <=> GMP. ATP + Xanthosine 5'-phosphate + L-Glutamine + H2O <=> AMP + Diphosphate + GMP + L-Glutamate (R01231, EC 6.3.5.2). Catalysed by GMP synthase (glutamine-hydrolysing): guaA.
- L-Glutamate <=> L-Glutamyl 5-phosphate. ATP + L-Glutamate <=> ADP + L-Glutamyl 5-phosphate (R00239, EC 2.7.2.11). Catalysed by glutamate 5-kinase: proB (VM636_20550).
- Sulfate <=> Adenylyl sulfate. ATP + Sulfate <=> Diphosphate + Adenylyl sulfate (R00529, EC 2.7.7.4). Catalysed by sulfate adenylyltransferase subunit 2: cysD (VM636_05230).
- Adenylyl sulfate <=> 3'-Phosphoadenylyl sulfate. ATP + Adenylyl sulfate <=> ADP + 3'-Phosphoadenylyl sulfate (R00509, EC 2.7.1.25). Catalysed by adenylylsulfate kinase: cysC (VM636_05225).
- 2-Oxo-2,3-dihydrofuran-5-acetate <=> 3-Oxoadipate. 2-Oxo-2,3-dihydrofuran-5-acetate + H2O <=> 3-Oxoadipate (R02991, EC 3.1.1.24). Catalysed by 3-oxoadipate enol-lactonase / 4-carboxymuconolactone decarboxylase: pcaD (VM636_03030), pcaC (VM636_04145).
- cis-4-Hydroxy-D-proline <=> 1-Pyrroline-4-hydroxy-2-carboxylate. cis-4-Hydroxy-D-proline + Acceptor <=> 1-Pyrroline-4-hydroxy-2-carboxylate + Reduced acceptor (R11428, EC 1.5.99.-). Catalysed by D-hydroxyproline dehydrogenase subunit alpha: VM636_29720.
- 4-Aminobutanoate <=> Succinate semialdehyde. 4-Aminobutanoate + 2-Oxoglutarate <=> Succinate semialdehyde + L-Glutamate (R01648, EC 2.6.1.19). Catalysed by 4-aminobutyrate aminotransferase / (S)-3-amino-2-methylpropionate transaminase / 5-aminovalerate transaminase: gabT.
- alpha-D-Glucose 6-phosphate <=> D-Glucose 1-phosphate. D-Glucose 1-phosphate <=> alpha-D-Glucose 6-phosphate (R00959, EC 5.4.2.2). Catalysed by phosphoglucomutase: pgm (VM636_28905).
- 3-Methyl-2-oxobutanoic acid + Acetyl-CoA <=> alpha-Isopropylmalate. alpha-Isopropylmalate + CoA <=> Acetyl-CoA + 3-Methyl-2-oxobutanoic acid + H2O (R01213, EC 2.3.3.13). Catalysed by 2-isopropylmalate synthase: cimA (VM636_08855).
- D-Glucose 1-phosphate <=> D-Glucose 6-phosphate (R08639, EC 5.4.2.2). Catalysed by phosphoglucomutase: pgm.
- Ubiquinone + NADH + H+ => Ubiquinol + NAD+. Ubiquinone + NADH + H+ + 4 H+ <=> Ubiquinol + NAD+ + 4 H+ (R11945, EC 7.1.1.2). Catalysed by NADH-quinone oxidoreductase subunit F: nuoF (VM636_12680); NADH-quinone oxidoreductase subunit G: VM636_12675; NADH-quinone oxidoreductase subunit I: nuoI (VM636_12665).
- D-Ribose 5-phosphate + D-Glyceraldehyde 3-phosphate + L-Glutamine <=> Pyridoxal phosphate. D-Ribose 5-phosphate + D-Glyceraldehyde 3-phosphate + L-Glutamine <=> Pyridoxal phosphate + L-Glutamate + 3 H2O + Orthophosphate (R10089, EC 4.3.3.6). Catalysed by pyridoxal 5'-phosphate synthase pdxS subunit: pdxS (VM636_25015); pyridoxal 5'-phosphate synthase pdxT subunit: pdxT (VM636_25020).
- 2-Oxoadipate <=> Glutaryl-CoA. 2-Oxoadipate + CoA + NAD+ <=> Glutaryl-CoA + CO2 + NADH + H+ (R01933, EC 1.2.1.-). Catalysed by dihydrolipoyl dehydrogenase: lpdA.
- 3-Dehydroshikimate <=> 3,4-Dihydroxybenzoate. 3-Dehydroshikimate <=> 3,4-Dihydroxybenzoate + H2O (R01627, EC 4.2.1.118). Catalysed by 3-dehydroshikimate dehydratase: VM636_03150.
- Octanoic acid <=> [Lipoyl-carrier protein E2]-N6-octanoyl-L-lysine. ATP + Octanoic acid + Lipoyl-carrier protein E2 <=> [Lipoyl-carrier protein E2]-N6-octanoyl-L-lysine + AMP + Diphosphate (R12429, EC 6.3.1.20). Catalysed by lipoate---protein ligase: VM636_04005.
- Butanoyl-CoA <=> Crotonoyl-CoA. Butanoyl-CoA + NADP+ <=> Crotonoyl-CoA + NADPH + H+ (R09738, EC 1.3.1.86). Catalysed by crotonyl-CoA reductase: ccrA (VM636_03870).
- 3-Oxopropanoate <=> beta-Alanine. beta-Alanine + 2-Oxoglutarate <=> 3-Oxopropanoate + L-Glutamate (R00908, EC 2.6.1.19). Catalysed by 4-aminobutyrate aminotransferase / (S)-3-amino-2-methylpropionate transaminase / 5-aminovalerate transaminase: gabT.
- Propanoyl-CoA <=> Propanoyl phosphate. Propanoyl-CoA + Orthophosphate <=> Propanoyl phosphate + CoA (R00921, EC 2.3.1.8). Catalysed by phosphate acetyltransferase: pta.
- L-Glutamate <=> L-Glutamine. L-Glutamine + H2O <=> L-Glutamate + Ammonia (R00256, EC 6.3.5.5). Catalysed by carbamoyl-phosphate synthase large subunit: carB; carbamoyl-phosphate synthase small subunit: carA.
- 2-Oxoglutarate <=> L-Glutamate. 2 L-Glutamate + NADP+ <=> L-Glutamine + 2-Oxoglutarate + NADPH + H+ (R00114, EC 1.4.1.13). Catalysed by glutamate synthase (NADPH) large chain: gltB.
- Pyruvate <=> Acetyl-CoA. Pyruvate + CoA + NAD+ <=> Acetyl-CoA + CO2 + NADH + H+ (R00209, EC 1.2.1.104). Catalysed by pyruvate dehydrogenase E1 component: aceE (VM636_21390), aceE (VM636_22105); dihydrolipoyl dehydrogenase: lpdA.
- Pyruvate <=> L-Cysteine. L-Cysteine + H2O <=> Hydrogen sulfide + Pyruvate + Ammonia (R00782, EC 4.4.1.1). Catalysed by cystathionine gamma-lyase: VM636_15475.
- L-Cystine <=> Thiocysteine. L-Cystine + H2O <=> Pyruvate + Ammonia + Thiocysteine (R02408, EC 4.4.1.1). Catalysed by cystathionine gamma-lyase: VM636_15475.
- Phosphoenolpyruvate <=> Pyruvate. Nucleoside triphosphate + Pyruvate <=> NDP + Phosphoenolpyruvate (R02320, EC 2.7.1.40). Catalysed by pyruvate kinase: pyk.
- Enolpyruvoyl-2-diphospho-5'-guanosine <=> Dehydro coenzyme F420-0. Enolpyruvoyl-2-diphospho-5'-guanosine + 7,8-Didemethyl-8-hydroxy-5-deazariboflavin <=> GMP + Dehydro coenzyme F420-0 (R12648, EC 2.7.8.28). Catalysed by LPPG:FO 2-phospho-L-lactate transferase: cofD.
- 2-Oxoglutarate <=> Succinyl-CoA. 2-Oxoglutarate + CoA + NAD+ <=> Succinyl-CoA + CO2 + NADH + H+ (R08549, EC 1.2.1.105). Catalysed by dihydrolipoyl dehydrogenase: lpdA.
- (S)-Methylmalonate semialdehyde <=> Propanoyl-CoA. (S)-Methylmalonate semialdehyde + CoA + NAD+ <=> Propanoyl-CoA + CO2 + NADH + H+ (R00935, EC 1.2.1.27). Catalysed by malonate-semialdehyde dehydrogenase (acetylating) / methylmalonate-semialdehyde dehydrogenase: mmsA.
- (S)-Methylmalonate semialdehyde <=> L-3-Aminoisobutanoate. L-3-Aminoisobutanoate + 2-Oxoglutarate <=> (S)-Methylmalonate semialdehyde + L-Glutamate (R04188, EC 2.6.1.22). Catalysed by 4-aminobutyrate aminotransferase / (S)-3-amino-2-methylpropionate transaminase / 5-aminovalerate transaminase: gabT.
- Itaconate <=> Itaconyl-CoA. ATP + Itaconate + CoA <=> ADP + Orthophosphate + Itaconyl-CoA (R02404, EC 6.2.1.5). Catalysed by succinyl-CoA synthetase alpha subunit: sucD; succinyl-CoA synthetase beta subunit: sucC.
- 2-Deoxy-5-keto-D-gluconic acid 6-phosphate <=> 2-Deoxy-5-keto-D-gluconic acid. 2-Deoxy-5-keto-D-gluconic acid + ATP <=> 2-Deoxy-5-keto-D-gluconic acid 6-phosphate + ADP (R05661, EC 2.7.1.92). Catalysed by 5-dehydro-2-deoxygluconokinase: iolC (VM636_02410).
- GDP <=> GTP. GTP + Pyruvate <=> GDP + Phosphoenolpyruvate (R00430, EC 2.7.1.40). Catalysed by pyruvate kinase: pyk.
- Guanine <=> GMP. GMP + Diphosphate <=> Guanine + 5-Phospho-alpha-D-ribose 1-diphosphate (R01229, EC 2.4.2.8). Catalysed by hypoxanthine phosphoribosyltransferase: hpt (VM636_13585).
- Xanthine <=> Xanthosine 5'-phosphate. Xanthosine 5'-phosphate + Diphosphate <=> Xanthine + 5-Phospho-alpha-D-ribose 1-diphosphate (R02142, EC 2.4.2.8). Catalysed by hypoxanthine phosphoribosyltransferase: hpt.
- Tetrahydrofolate <=> 10-Formyltetrahydrofolate. 10-Formyltetrahydrofolate + H2O <=> Formate + Tetrahydrofolate (R00944, EC 3.5.1.10). Catalysed by formyltetrahydrofolate deformylase: purU (VM636_02230), purU (VM636_17330).
- dATP <=> dADP. dATP + Pyruvate <=> dADP + Phosphoenolpyruvate (R01138, EC 2.7.1.40). Catalysed by pyruvate kinase: pyk.
- IMP <=> Hypoxanthine. IMP + Diphosphate <=> Hypoxanthine + 5-Phospho-alpha-D-ribose 1-diphosphate (R01132, EC 2.4.2.8). Catalysed by hypoxanthine phosphoribosyltransferase: hpt.
- IMP <=> GMP. IMP + Ammonia + NADP+ <=> GMP + NADPH + H+ (R01134, EC 1.7.1.7). Catalysed by GMP reductase: VM636_25270.
- 3-Methyl-2-oxobutanoic acid <=> [Dihydrolipoyllysine-residue (2-methylpropanoyl)transferase] S-(2-methylpropanoyl)dihydrolipoyllysine. 3-Methyl-2-oxobutanoic acid + Enzyme N6-(lipoyl)lysine <=> [Dihydrolipoyllysine-residue (2-methylpropanoyl)transferase] S-(2-methylpropanoyl)dihydrolipoyllysine + CO2 (R01701, EC 1.2.4.4). Catalysed by 2-oxoisovalerate dehydrogenase E1 component subunit alpha: pdhA.
- 2-Oxobutanoate <=> 2-(alpha-Hydroxypropyl)thiamine diphosphate. 2-Oxobutanoate + Thiamin diphosphate <=> 2-(alpha-Hydroxypropyl)thiamine diphosphate + CO2 (R10996, EC 1.2.4.4). Catalysed by 2-oxoisovalerate dehydrogenase E1 component subunit alpha: pdhA.
- 2-(alpha-Hydroxypropyl)thiamine diphosphate <=> Enzyme N6-(S-propyldihydrolipoyl)lysine. 2-(alpha-Hydroxypropyl)thiamine diphosphate + Enzyme N6-(lipoyl)lysine <=> Enzyme N6-(S-propyldihydrolipoyl)lysine + Thiamin diphosphate (R10997, EC 1.2.4.4). Catalysed by 2-oxoisovalerate dehydrogenase E1 component subunit alpha: pdhA.
- (S)-3-Methyl-2-oxopentanoic acid <=> [Dihydrolipoyllysine-residue (2-methylpropanoyl)transferase] S-(2-methylbutanoyl)dihydrolipoyllysine. (S)-3-Methyl-2-oxopentanoic acid + Enzyme N6-(lipoyl)lysine <=> [Dihydrolipoyllysine-residue (2-methylpropanoyl)transferase] S-(2-methylbutanoyl)dihydrolipoyllysine + CO2 (R04225, EC 1.2.4.4). Catalysed by 2-oxoisovalerate dehydrogenase E1 component subunit alpha: pdhA.
- D-Fructose 1-phosphate <=> D-Fructose 1,6-bisphosphate. ATP + D-Fructose 1-phosphate <=> ADP + D-Fructose 1,6-bisphosphate (R13203, EC 2.7.1.56). Catalysed by 1-phosphofructokinase: pfkB (VM636_17770).
- dCTP <=> dUTP. dCTP + H2O <=> dUTP + Ammonia (R02325, EC 3.5.4.13). Catalysed by dCTP deaminase: dcd (VM636_14365).
- dUDP <=> dUMP. ATP + dUMP <=> ADP + dUDP (R02098, EC 2.7.4.9). Catalysed by dTMP kinase: tmk.
- L-Serine <=> L-Cysteine. L-Serine + Hydrogen sulfide <=> L-Cysteine + H2O (R00891, EC 4.2.1.22). Catalysed by cystathionine beta-synthase: VM636_18455.
- Uroporphyrinogen I <=> Coproporphyrinogen I. Uroporphyrinogen I <=> Coproporphyrinogen I + 4 CO2 (R04972, EC 4.1.1.37). Catalysed by uroporphyrinogen decarboxylase: hemE.
- alpha-D-Ribose 1-phosphate <=> D-Ribose 5-phosphate (R01057, EC 5.4.2.2). Catalysed by phosphoglucomutase: pgm.
- UMP <=> Uracil. UMP + Diphosphate <=> Uracil + 5-Phospho-alpha-D-ribose 1-diphosphate (R00966, EC 2.4.2.9). Catalysed by pyrimidine operon attenuation protein / uracil phosphoribosyltransferase: pyrR (VM636_25175).
- myo-Inositol <=> 2,4,6/3,5-Pentahydroxycyclohexanone. myo-Inositol + NAD+ <=> 2,4,6/3,5-Pentahydroxycyclohexanone + NADH + H+ (R01183, EC 1.1.1.18). Catalysed by myo-inositol 2-dehydrogenase / D-chiro-inositol 1-dehydrogenase: VM636_02385.
- L-Homocysteine <=> L-Methionine. S-Methyl-L-methionine + L-Homocysteine <=> 2 L-Methionine (R11063, EC 2.1.1.10). Catalysed by homocysteine S-methyltransferase: mmuM (VM636_05145).
- UDP-N-acetylmuramoyl-L-alanyl-gamma-D-glutamyl-meso-2,6-diaminopimelate <=> UDP-N-acetylmuramoyl-L-alanyl-D-glutamyl-6-carboxy-L-lysyl-D-alanyl-D-alanine. ATP + UDP-N-acetylmuramoyl-L-alanyl-gamma-D-glutamyl-meso-2,6-diaminopimelate + D-Alanyl-D-alanine <=> ADP + Orthophosphate + UDP-N-acetylmuramoyl-L-alanyl-D-glutamyl-6-carboxy-L-lysyl-D-alanyl-D-alanine (R04617, EC 6.3.2.10). Catalysed by UDP-N-acetylmuramoyl-tripeptide--D-alanyl-D-alanine ligase: murF (VM636_22545).
- Toluate <=> cis-1,2-Dihydroxy-4-methylcyclohexa-3,5-diene-1-carboxylate. Toluate + Oxygen + NADPH + H+ <=> cis-1,2-Dihydroxy-4-methylcyclohexa-3,5-diene-1-carboxylate + NADP+ (R05291, EC 1.14.12.-). Catalysed by benzoate/toluate 1,2-dioxygenase subunit beta: benB.
- Nicotinate D-ribonucleotide <=> Deamino-NAD+. Deamino-NAD+ + H2O <=> AMP + Nicotinate D-ribonucleotide (R03004, EC 3.6.1.22). Catalysed by NAD+ diphosphatase: nudC (VM636_10240).
- dGDP <=> dGTP. dGTP + Pyruvate <=> dGDP + Phosphoenolpyruvate (R01858, EC 2.7.1.40). Catalysed by pyruvate kinase: pyk.
- Links Enzyme N6-(lipoyl)lysine + 4-Methyl-2-oxopentanoate and [Dihydrolipoyllysine-residue (2-methylpropanoyl)transferase] S-(3-methylbutanoyl)dihydrolipoyllysine. 4-Methyl-2-oxopentanoate + Enzyme N6-(lipoyl)lysine <=> [Dihydrolipoyllysine-residue (2-methylpropanoyl)transferase] S-(3-methylbutanoyl)dihydrolipoyllysine + CO2 (R01702, EC 1.2.4.4). Catalysed by 2-oxoisovalerate dehydrogenase E1 component subunit alpha: pdhA.
- (1R,6S)-1,6-Dihydroxycyclohexa-2,4-diene-1-carboxylate <=> Benzoate. Benzoate + NADPH + H+ + Oxygen <=> (1R,6S)-1,6-Dihydroxycyclohexa-2,4-diene-1-carboxylate + NADP+ (R05622, EC 1.14.12.10). Catalysed by benzoate/toluate 1,2-dioxygenase subunit beta: benB.
- Formyl-CoA <=> Oxalyl-CoA. Oxalyl-CoA <=> Formyl-CoA + CO2 (R01908, EC 4.1.1.8). Catalysed by oxalyl-CoA decarboxylase: oxc (VM636_26470).
- Formyl-CoA + Oxalate <=> Oxalyl-CoA + Formate. Formyl-CoA + Oxalate <=> Formate + Oxalyl-CoA (R07290, EC 2.8.3.16). Catalysed by formyl-CoA transferase: frc (VM636_26485).
- 7,8-Diaminononanoate <=> 8-Amino-7-(carboxyamino)nonanoate. 7,8-Diaminononanoate + CO2 <=> 8-Amino-7-(carboxyamino)nonanoate (R12933, EC 6.3.3.3). Catalysed by dethiobiotin synthetase: bioD.
- Glycerone <=> Glycerone phosphate. Phosphoenolpyruvate + Glycerone <=> Pyruvate + Glycerone phosphate (R01012, EC 2.7.1.121). Catalysed by phosphoenolpyruvate---glycerone phosphotransferase subunit DhaK: dhaK (VM636_27990).
- sn-Glycerol 3-phosphate <=> Glycerol. ATP + Glycerol <=> ADP + sn-Glycerol 3-phosphate (R00847, EC 2.7.1.30). Catalysed by glycerol kinase: glpK (VM636_12935), glpK (VM636_24370).
- N-Acetyl-D-glucosamine 6-phosphate <=> D-Glucosamine 6-phosphate. N-Acetyl-D-glucosamine 6-phosphate + H2O <=> D-Glucosamine 6-phosphate + Acetate (R02059, EC 3.5.1.25). Catalysed by N-acetylglucosamine-6-phosphate deacetylase: nagA (VM636_16905).
- N-Acetyl-D-glucosamine 6-phosphate <=> N-Acetylmuramic acid 6-phosphate. (R)-Lactate + N-Acetyl-D-glucosamine 6-phosphate <=> N-Acetylmuramic acid 6-phosphate + H2O (R08555, EC 4.2.1.126). Catalysed by N-acetylmuramic acid 6-phosphate etherase: murQ (VM636_16980).
- Cys-Gly <=> Glycine + L-Cysteine. Cys-Gly + H2O <=> L-Cysteine + Glycine (R00899, EC 3.4.11.2). Catalysed by aminopeptidase N: pepN (VM636_20330), pepN (VM636_20360), pepN (VM636_22845).
- R-S-Cysteinylglycine <=> S-Substituted L-cysteine. R-S-Cysteinylglycine + H2O <=> S-Substituted L-cysteine + Glycine (R04951, EC 3.4.11.2). Catalysed by aminopeptidase N: pepN.
- 4-Hydroxy-2-oxoglutarate <=> Glyoxylate. 4-Hydroxy-2-oxoglutarate <=> Pyruvate + Glyoxylate (R00470, EC 4.1.3.42). Catalysed by 2-dehydro-3-deoxyphosphogluconate aldolase / (4S)-4-hydroxy-2-oxoglutarate aldolase: eda.
- Mannitol <=> D-Mannitol 1-phosphate. D-Mannitol 1-phosphate + H2O <=> Mannitol + Orthophosphate (R02167, EC 3.1.3.22). Catalysed by mannitol-1-/sugar-/sorbitol-6-phosphatase: VM636_21500.
- Nicotinamide D-ribonucleotide <=> NAD+. NAD+ + H2O <=> AMP + Nicotinamide D-ribonucleotide (R00103, EC 3.6.1.22). Catalysed by NAD+ diphosphatase: nudC.
- Nicotinamide D-ribonucleotide <=> NAD+. ATP + Nicotinamide D-ribonucleotide <=> Diphosphate + NAD+ (R00137, EC 2.7.7.18). Catalysed by nicotinate-nucleotide adenylyltransferase: nadD.
- UDP-N-acetylmuramoyl-L-alanyl-gamma-D-glutamyl-L-lysine <=> UDPMurNAc(oyl-L-Ala-D-gamma-Glu-L-Lys-D-Ala-D-Ala). ATP + UDP-N-acetylmuramoyl-L-alanyl-gamma-D-glutamyl-L-lysine + D-Alanyl-D-alanine <=> ADP + Orthophosphate + UDPMurNAc(oyl-L-Ala-D-gamma-Glu-L-Lys-D-Ala-D-Ala) (R04573, EC 6.3.2.10). Catalysed by UDP-N-acetylmuramoyl-tripeptide--D-alanyl-D-alanine ligase: murF.
- Pantetheine <=> Pantetheine 4'-phosphate. ATP + Pantetheine <=> ADP + Pantetheine 4'-phosphate (R02971, EC 2.7.1.33). Catalysed by type I pantothenate kinase: coaA.
- 3-Carboxy-cis,cis-muconate <=> 3,4-Dihydroxybenzoate. 3,4-Dihydroxybenzoate + Oxygen <=> 3-Carboxy-cis,cis-muconate (R01631, EC 1.13.11.3). Catalysed by protocatechuate 3,4-dioxygenase, beta subunit: pcaH (VM636_03015).
- 2-Carboxy-2,5-dihydro-5-oxofuran-2-acetate <=> 2-Oxo-2,3-dihydrofuran-5-acetate. 2-Carboxy-2,5-dihydro-5-oxofuran-2-acetate <=> 2-Oxo-2,3-dihydrofuran-5-acetate + CO2 (R03470, EC 4.1.1.44). Catalysed by 3-oxoadipate enol-lactonase / 4-carboxymuconolactone decarboxylase: pcaD, pcaC.
- Carbamate <=> Carbamoyl phosphate. ATP + Carbamate <=> ADP + Carbamoyl phosphate (R01395, EC 6.3.5.5). Catalysed by carbamoyl-phosphate synthase large subunit: carB; carbamoyl-phosphate synthase small subunit: carA.
- Glutaminyl-tRNA <=> L-Glutamyl-tRNA(Gln). Glutaminyl-tRNA + L-Glutamate + Orthophosphate + ADP <=> L-Glutamyl-tRNA(Gln) + L-Glutamine + ATP + H2O (R03905, EC 6.3.5.7). Catalysed by aspartyl-tRNA(Asn)/glutamyl-tRNA(Gln) amidotransferase subunit B: gatB (VM636_08965).
- Se-Methyl-L-selenocysteine <=> Methaneselenol. Se-Methyl-L-selenocysteine + H2O <=> Pyruvate + Ammonia + Methaneselenol (R09366, EC 4.4.1.1). Catalysed by cystathionine gamma-lyase: VM636_15475.
- Selenohomocysteine <=> L-Selenomethionine. Selenohomocysteine + 5-Methyltetrahydropteroyltri-L-glutamate <=> L-Selenomethionine + Tetrahydropteroyltri-L-glutamate (R09365, EC 2.1.1.14). Catalysed by 5-methyltetrahydropteroyltriglutamate--homocysteine methyltransferase: metE.
- L-Selenomethionine <=> Methaneselenol. L-Selenomethionine + H2O <=> Methaneselenol + Ammonia + 2-Oxobutanoate (R04770, EC 4.4.1.1). Catalysed by cystathionine gamma-lyase: VM636_15475.
- Cobalt-precorrin 3 <=> Cobalt-precorrin 4. Cobalt-precorrin 3 + S-Adenosyl-L-methionine <=> Cobalt-precorrin 4 + S-Adenosyl-L-homocysteine (R05809, EC 2.1.1.131). Catalysed by cobalt-precorrin 5A hydrolase / cobalt-factor III methyltransferase / precorrin-3B C17-methyltransferase: cobJ.
- (R)-Lipoate <=> Lipoyl-AMP. ATP + (R)-Lipoate <=> Diphosphate + Lipoyl-AMP (R07770, EC 6.3.1.20). Catalysed by lipoate---protein ligase: VM636_04005.
- 2-Fluorobenzoate <=> 2-Fluorocyclohexadiene-cis,cis-1,2-diol-1-carboxylate. 2-Fluorobenzoate + NADH + H+ + Oxygen <=> 2-Fluorocyclohexadiene-cis,cis-1,2-diol-1-carboxylate + NAD+ (R08100, EC 1.14.12.10). Catalysed by benzoate/toluate 1,2-dioxygenase subunit beta: benB.
- 3-Fluorobenzoate <=> 5-Fluorocyclohexadiene-cis,cis-1,2-diol-1-carboxylate. 3-Fluorobenzoate + NADH + H+ + Oxygen <=> 5-Fluorocyclohexadiene-cis,cis-1,2-diol-1-carboxylate + NAD+ (R08109, EC 1.14.12.10). Catalysed by benzoate/toluate 1,2-dioxygenase subunit beta: benB.
- 4-Fluorobenzoate <=> 4-Fluorocyclohexadiene-cis,cis-1,2-diol-1-carboxylate. 4-Fluorobenzoate + NADH + H+ + Oxygen <=> 4-Fluorocyclohexadiene-cis,cis-1,2-diol-1-carboxylate + NAD+ (R08110, EC 1.14.12.10). Catalysed by benzoate/toluate 1,2-dioxygenase subunit beta: benB.
- 1D-chiro-Inositol <=> 1-Keto-D-chiro-inositol. 1D-chiro-Inositol + NAD+ <=> 1-Keto-D-chiro-inositol + NADH + H+ (R09951, EC 1.1.1.369). Catalysed by myo-inositol 2-dehydrogenase / D-chiro-inositol 1-dehydrogenase: VM636_02385.
- (S)-2-Aminobutanoate <=> gamma-L-Glutamyl-L-2-aminobutyrate. ATP + L-Glutamate + (S)-2-Aminobutanoate <=> ADP + Orthophosphate + gamma-L-Glutamyl-L-2-aminobutyrate (R10993, EC 6.3.2.2). Catalysed by glutamate---cysteine ligase: egtA.
- (R)-Lipoate <=> Enzyme N6-(lipoyl)lysine. ATP + (R)-Lipoate + [Lipoyl-carrier protein]-L-lysine <=> Protein N6-(lipoyl)lysine + AMP + Diphosphate (R11143, EC 6.3.1.20). Catalysed by lipoate---protein ligase: VM636_04005.
- (R)-Lipoate <=> Lipoylprotein. ATP + (R)-Lipoate + Glycine cleavage system H <=> Lipoylprotein + AMP + Diphosphate (R12433, EC 6.3.1.20). Catalysed by lipoate---protein ligase: VM636_04005.
- Dihydrolipoate <=> Dihydrolipoyl-AMP. ATP + Dihydrolipoate <=> Dihydrolipoyl-AMP + Diphosphate (R12434). Catalysed by lipoate---protein ligase: VM636_04005.

[Other genes on the map]
- atpE (VM636_09550): F-type H+-transporting ATPase subunit c [K02110]
- atpA (VM636_09535): F-type H+/Na+-transporting ATPase subunit alpha [K02111; EC 7.1.2.2, 7.2.2.1]
- atpD (VM636_09525): F-type H+/Na+-transporting ATPase subunit beta [K02112; EC 7.1.2.2, 7.2.2.1]
- coxB (VM636_22225): cytochrome c oxidase subunit II [K02275; EC 7.1.1.9]
- mrdA (VM636_20485): penicillin-binding protein 2 [K05515; EC 3.4.16.4]

Name of this pathway: Metabolic pathways - Streptomyces sediminicola SCSIO 75703
KEGG pathway ssel01100

[Modules complete in this genome]
- Histidine biosynthesis, PRPP => histidine (M00026)
- De novo purine biosynthesis, PRPP + glutamine => IMP (M00048)
- Adenine ribonucleotide biosynthesis, IMP => ADP,ATP (M00049)
- Cysteine biosynthesis, homocysteine + serine => cysteine (M00338)
- NADH:quinone oxidoreductase, prokaryotes (M00144)
- Citrate cycle, second carbon oxidation, 2-oxoglutarate => oxaloacetate (M00011)
- Lysine biosynthesis, succinyl-DAP pathway, aspartate => lysine (M00016)
- C5 isoprenoid biosynthesis, non-mevalonate pathway (M00096)
- Purine degradation, xanthine => urea (M00546)
- Cytochrome c oxidase, prokaryotes (M00155)
- UDP-Glc biosynthesis, Glc => UDP-Glc (M00549)
- Isoleucine biosynthesis, threonine => 2-oxobutanoate => isoleucine (M00570)
- F-type ATPase, prokaryotes and chloroplasts (M00157)
- Phosphate acetyltransferase-acetate kinase pathway, acetyl-CoA => acetate (M00579)
- UDP-GlcNAc biosynthesis, prokaryotes, Fru-6P => UDP-GlcNAc (M00909)
- Pyridoxal phosphate biosynthesis, R5P + glyceraldehyde-3P + glutamine => pyridoxal-P (M00916)
- UDP-MurNAc biosynthesis, Fru-6P => UDP-MurNAc (M00995)
- Ornithine-ammonia cycle (M00978)
